ecoli (jotech/gapseq): pyruvate fermentation to hexanol (engineered)
Organism: an organism or community that the file does not name
53 reactions and 11 genes.

1. Succinyl-CoA:acetyl-CoA C-acyltransferase (rxn00598_c0), EC 2.3.1.16, 2.3.1.9
   CoA + 3-Oxoadipyl-CoA -> Acetyl-CoA + Succinyl-CoA  (cytosol)
   Genes: NP_415915.1 or NP_416728.1 or NP_416844.1 or NP_417321.2 or YP_026272.1

2. Acetyl-CoA:acetyl-CoA C-acetyltransferase (rxn00178_c0), EC 2.3.1.16, 2.3.1.9
   2 Acetyl-CoA <-> CoA + Acetoacetyl-CoA  (cytosol)
   Genes: NP_415915.1 or NP_416728.1 or NP_416844.1 or NP_417321.2 or YP_026272.1

3. (S)-3-Hydroxybutanoyl-CoA:NAD+ oxidoreductase (rxn01451_c0), EC 1.1.1.35
   NAD + (S)-3-Hydroxybutyryl-CoA <-> H+ + NADH + Acetoacetyl-CoA  (cytosol)
   Genes: NP_415913.1 or NP_416843.1 or NP_418288.1

4. acetyl-CoA:propanoyl-CoA 2-C-acetyltransferase (rxn00676_c0), EC 2.3.1.16, 2.3.1.9
   Acetyl-CoA + Propionyl-CoA <-> CoA + 2-Methylacetoacetyl-CoA  (cytosol)
   Genes: NP_415915.1 or NP_416728.1 or NP_416844.1 or NP_417321.2 or YP_026272.1

5. butanoyl-CoA:acetyl-CoA C-butanoyltransferase (rxn00874_c0), EC 2.3.1.16, 2.3.1.9
   Acetyl-CoA + Butyryl-CoA <-> CoA + 3-Oxohexanoyl-CoA  (cytosol)
   Genes: NP_415915.1 or NP_416728.1 or NP_416844.1 or NP_417321.2 or YP_026272.1

6. (S)-Hydroxyhexanoyl-CoA:NAD+ oxidoreductase (rxn03249_c0), EC 1.1.1.35
   NAD + (S)-Hydroxyhexanoyl-CoA <-> H+ + NADH + 3-Oxohexanoyl-CoA  (cytosol)
   Genes: NP_415913.1 or NP_416843.1 or NP_418288.1

7. Octanoyl-CoA:acetyl-CoA C-acyltransferase (rxn02680_c0), EC 2.3.1.16, 2.3.1.9
   Acetyl-CoA + Octanoyl-CoA <-> CoA + 3-Oxodecanoyl-CoA  (cytosol)
   Genes: NP_415915.1 or NP_416728.1 or NP_416844.1 or NP_417321.2 or YP_026272.1

8. (S)-Hydroxydecanoyl-CoA:NAD+ oxidoreductase (rxn03244_c0), EC 1.1.1.35
   NAD + (S)-Hydroxydecanoyl-CoA <-> H+ + NADH + 3-Oxodecanoyl-CoA  (cytosol)
   Genes: NP_415913.1 or NP_416843.1 or NP_418288.1

9. myristoyl-CoA:acetylCoA C-myristoyltransferase (rxn02804_c0), EC 2.3.1.16, 2.3.1.9
   Acetyl-CoA + Myristoyl-CoA <-> CoA + 3-Oxopalmitoyl-CoA  (cytosol)
   Genes: NP_415915.1 or NP_416728.1 or NP_416844.1 or NP_417321.2 or YP_026272.1

10. (S)-3-Hydroxyhexadecanoyl-CoA:NAD+ oxidoreductase (rxn03239_c0), EC 1.1.1.35
   NAD + (S)-3-Hydroxyhexadecanoyl-CoA <-> H+ + NADH + 3-Oxopalmitoyl-CoA  (cytosol)
   Genes: NP_415913.1 or NP_416843.1 or NP_418288.1

11. Decanoyl-CoA:acetyl-CoA C-acyltransferase (rxn03243_c0), EC 2.3.1.16, 2.3.1.9
   Acetyl-CoA + Decanoyl-CoA <-> CoA + 3-Oxododecanoyl-CoA  (cytosol)
   Genes: NP_415915.1 or NP_416728.1 or NP_416844.1 or NP_417321.2 or YP_026272.1

12. (S)-3-Hydroxydodecanoyl-CoA:NAD+ oxidoreductase (rxn03242_c0), EC 1.1.1.35
   NAD + (S)-3-Hydroxydodecanoyl-CoA <-> H+ + NADH + 3-Oxododecanoyl-CoA  (cytosol)
   Genes: NP_415913.1 or NP_416843.1 or NP_418288.1

13. Hexanoyl-CoA:acetyl-CoA C-acyltransferase (rxn03248_c0), EC 2.3.1.16, 2.3.1.9
   Acetyl-CoA + Hexanoyl-CoA <-> CoA + 3-Oxooctanoyl-CoA  (cytosol)
   Genes: NP_415915.1 or NP_416728.1 or NP_416844.1 or NP_417321.2 or YP_026272.1

14. (S)-Hydroxyoctanoyl-CoA:NAD+ oxidoreductase (rxn03246_c0), EC 1.1.1.35
   NAD + (S)-Hydroxyoctanoyl-CoA <-> H+ + NADH + 3-Oxooctanoyl-CoA  (cytosol)
   Genes: NP_415913.1 or NP_416843.1 or NP_418288.1

15. rxn03796 (rxn03796_c0), EC 2.3.1.16, 2.3.1.9
   CoA + Benzoyl acetyl-CoA <-> H+ + Acetyl-CoA + Benzoyl-CoA  (cytosol)
   Genes: NP_415915.1 or NP_416728.1 or NP_416844.1 or NP_417321.2 or YP_026272.1

16. Acyl-CoA:acetyl-CoA C-acyltransferase (rxn05831_c0), EC 2.3.1.16, 2.3.1.9
   Acetyl-CoA + Acyl-CoA <-> CoA + 3-Oxoacyl-CoA  (cytosol)
   Genes: NP_415915.1 or NP_416728.1 or NP_416844.1 or NP_417321.2 or YP_026272.1

17. (3S)-3-Hydroxyacyl-CoA:NAD+ oxidoreductase (rxn06037_c0), EC 1.1.1.35
   NAD + (S)-3-Hydroxyacyl-CoA <-> H+ + NADH + 3-Oxoacyl-CoA  (cytosol)
   Genes: NP_415913.1 or NP_416843.1 or NP_418288.1

18. pyruvate ferredoxin oxidoreductase (rxn05938_c0), EC 1.2.7.1
   H+ + CO2 + Acetyl-CoA + 2 Reducedferredoxin <-> Pyruvate + CoA + 2 Oxidizedferredoxin  (cytosol)

19. Lauroyl-CoA:acetyl-CoA C-acyltransferase (rxn06510_c0), EC 2.3.1.16, 2.3.1.9
   Acetyl-CoA + Lauroyl-CoA <-> CoA + 3-Oxotetradecanoyl-CoA  (cytosol)
   Genes: NP_415915.1 or NP_416728.1 or NP_416844.1 or NP_417321.2 or YP_026272.1

20. (S)-3-Hydroxytetradecanoyl-CoA:NAD+ oxidoreductase (rxn06777_c0), EC 1.1.1.35
   H+ + NADH + 3-Oxotetradecanoyl-CoA -> NAD + (S)-3-Hydroxytetradecanoyl-CoA  (cytosol)
   Genes: NP_415913.1 or NP_416843.1 or NP_418288.1

21. (S)-3-Hydroxytetradecanoyl-CoA hydro-lyase (rxn03241_c0), EC 4.2.1.17
   (S)-3-Hydroxytetradecanoyl-CoA <-> H2O + (2E)-Tetradecenoyl-CoA  (cytosol)
   Genes: NP_415911.1 or NP_415912.1 or NP_416843.1 or NP_418288.1

22. rxn07681 (rxn07681_c0), EC 2.3.1.16, 2.3.1.9
   Acetyl-CoA + OPC6-CoA <-> CoA + 3-Oxo-OPC8-CoA  (cytosol)
   Genes: NP_415915.1 or NP_416728.1 or NP_416844.1 or NP_417321.2 or YP_026272.1

23. rxn07680 (rxn07680_c0), EC 1.1.1.35
   NAD + 3-Hydroxy-OPC8-CoA <-> H+ + NADH + 3-Oxo-OPC8-CoA  (cytosol)
   Genes: NP_415913.1 or NP_416843.1 or NP_418288.1

24. rxn07685 (rxn07685_c0), EC 2.3.1.16, 2.3.1.9
   Acetyl-CoA + OPC4-CoA <-> CoA + 3-Oxo-OPC6-CoA  (cytosol)
   Genes: NP_415915.1 or NP_416728.1 or NP_416844.1 or NP_417321.2 or YP_026272.1

25. rxn07684 (rxn07684_c0), EC 1.1.1.35
   NAD + 3-Hydroxy-OPC6-CoA <-> H+ + NADH + 3-Oxo-OPC6-CoA  (cytosol)
   Genes: NP_415913.1 or NP_416843.1 or NP_418288.1

26. rxn07689 (rxn07689_c0), EC 2.3.1.16, 2.3.1.9
   Acetyl-CoA + (+)-7-Isojasmonic acid CoA <-> CoA + 3-Oxo-OPC4-CoA  (cytosol)
   Genes: NP_415915.1 or NP_416728.1 or NP_416844.1 or NP_417321.2 or YP_026272.1

27. rxn07688 (rxn07688_c0), EC 1.1.1.35
   NAD + 3-Hydroxy-OPC4-CoA <-> H+ + NADH + 3-Oxo-OPC4-CoA  (cytosol)
   Genes: NP_415913.1 or NP_416843.1 or NP_418288.1

28. rxn07727 (rxn07727_c0), EC 2.3.1.16, 2.3.1.9
   Acetyl-CoA + (4Z,7Z,10Z,13Z,16Z,19Z)-Docosahexaenoyl-CoA <-> CoA + (6Z,9Z,12Z,15Z,18Z,21Z)-3-Oxotetracosahexa-6,9,12,15,18,21-enoyl-CoA  (cytosol)
   Genes: NP_415915.1 or NP_416728.1 or NP_416844.1 or NP_417321.2 or YP_026272.1

29. rxn07743 (rxn07743_c0), EC 2.3.1.16, 2.3.1.9
   Acetyl-CoA + (4Z,7Z,10Z,13Z,16Z)-Docosapentaenoyl-CoA <-> CoA + (6Z,9Z,12Z,15Z,18Z)-3-Oxotetracosapenta-6,9,12,15,18-enoyl-CoA  (cytosol)
   Genes: NP_415915.1 or NP_416728.1 or NP_416844.1 or NP_417321.2 or YP_026272.1

30. 7-methyl-3-oxo-6-octenoyl-CoA:acetyl-CoA C-acyltransferase (rxn07880_c0), EC 2.3.1.16, 2.3.1.9
   CoA + 7-Methyl-3-oxo-6-octenoyl-CoA <-> Acetyl-CoA + 5-Methylhex-4-enoyl-CoA  (cytosol)
   Genes: NP_415915.1 or NP_416728.1 or NP_416844.1 or NP_417321.2 or YP_026272.1

31. 3-methylcrotonyl-CoA:acetyl-CoA C-acyltransferase (rxn07884_c0), EC 2.3.1.16, 2.3.1.9
   CoA + 5-Methyl-3-oxo-4-hexenoyl-CoA <-> H+ + Acetyl-CoA + Dimethylacryloyl-CoA  (cytosol)
   Genes: NP_415915.1 or NP_416728.1 or NP_416844.1 or NP_417321.2 or YP_026272.1

32. (S)-3-Hydroxybutanoyl-CoA hydro-lyase (rxn02167_c0), EC 4.2.1.55
   (S)-3-Hydroxybutyryl-CoA <-> H2O + Crotonyl-CoA  (cytosol)
   Genes: NP_415905.1

33. (3R)-3-Hydroxybutanoyl-CoA hydro-lyase (rxn02168_c0), EC 4.2.1.55
   (R)-3-Hydroxybutanoyl-CoA <-> H2O + Crotonyl-CoA  (cytosol)
   Genes: NP_415905.1

34. rxn03874 (rxn03874_c0), EC 4.2.1.55
   H2O + H+ + Crotonyl-CoA <-> 3-Hydroxybutanoyl-CoA  (cytosol)
   Genes: NP_415905.1

35. (S)-3-Hydroxydodecanoyl-CoA hydro-lyase (rxn02911_c0), EC 4.2.1.17
   (S)-3-Hydroxydodecanoyl-CoA <-> H2O + (2E)-Dodecenoyl-CoA  (cytosol)
   Genes: NP_415911.1 or NP_415912.1 or NP_416843.1 or NP_418288.1

36. (S)-3-Hydroxyhexadecanoyl-CoA hydro-lyase (rxn03240_c0), EC 4.2.1.17
   (S)-3-Hydroxyhexadecanoyl-CoA <-> H2O + (2E)-Hexadecenoyl-CoA  (cytosol)
   Genes: NP_415911.1 or NP_415912.1 or NP_416843.1 or NP_418288.1

37. (S)-Hydroxydecanoyl-CoA hydro-lyase (rxn03245_c0), EC 4.2.1.17
   (S)-Hydroxydecanoyl-CoA <-> H2O + (2E)-Decenoyl-CoA  (cytosol)
   Genes: NP_415911.1 or NP_415912.1 or NP_416843.1 or NP_418288.1

38. (S)-Hydroxyoctanoyl-CoA hydro-lyase (rxn03247_c0), EC 4.2.1.17
   (S)-Hydroxyoctanoyl-CoA <-> H2O + (2E)-Octenoyl-CoA  (cytosol)
   Genes: NP_415911.1 or NP_415912.1 or NP_416843.1 or NP_418288.1

39. (S)-Hydroxyhexanoyl-CoA hydro-lyase (rxn03250_c0), EC 4.2.1.17
   (S)-Hydroxyhexanoyl-CoA <-> H2O + (2E)-Hexenoyl-CoA  (cytosol)
   Genes: NP_415911.1 or NP_415912.1 or NP_416843.1 or NP_418288.1

40. 3alpha,7alpha,24-trihydroxy-5beta-cholestanoyl-CoA:NAD+ oxidoreductase (rxn03287_c0), EC 1.1.1.35
   NAD + 3alpha,7alpha,24-Trihydroxy-5beta-cholestanoyl-CoA <-> H+ + NADH + 3alpha,7alpha-Dihydroxy-5beta-24-oxocholestanoyl-CoA  (cytosol)
   Genes: NP_415913.1 or NP_416843.1 or NP_418288.1

41. acetyl-CoA C-acyltransferase, putative / 3-ketoacyl-CoA thiolase, putative (rxn03288_c0), EC 2.3.1.16, 2.3.1.9
   CoA + 3alpha,7alpha-Dihydroxy-5beta-24-oxocholestanoyl-CoA -> Propionyl-CoA + Chenodeoxyglycocholoyl-CoA  (cytosol)
   Genes: NP_415915.1 or NP_416728.1 or NP_416844.1 or NP_417321.2 or YP_026272.1

42. 3alpha,7alpha,12alpha,24-tetrahydroxy-5beta-cholestanoyl-CoA:NAD+ oxidoreductase (rxn03289_c0), EC 1.1.1.35
   NAD + 3alpha,7alpha,12alpha,24-Tetrahydroxy-5beta-cholestanoyl-CoA <-> H+ + NADH + 3alpha,7alpha,12alpha-Trihydroxy-5beta-24-oxocholestanoyl-CoA  (cytosol)
   Genes: NP_415913.1 or NP_416843.1 or NP_418288.1

43. 3alpha,7alpha,12alpha,24-tetrahydroxy-5beta-cholestanoyl-CoA:NAD+ oxidoreductase (rxn15495_c0), EC 1.1.1.35
   NAD + (24R,25R)-3alpha,7alpha,12alpha,24-Tetrahydroxy-5beta-cholestan-26- oyl-CoA <-> H+ + NADH + 3alpha,7alpha,12alpha-Trihydroxy-5beta-24-oxocholestanoyl-CoA  (cytosol)
   Genes: NP_415913.1 or NP_416843.1 or NP_418288.1

44. (3S)-3-Hydroxyacyl-CoA:NAD+ oxidoreductase (rxn03860_c0), EC 1.1.1.35
   NAD + (Hydroxymethylphenyl)succinyl-CoA <-> H+ + NADH + Benzoylsuccinyl-CoA  (cytosol)
   Genes: NP_415913.1 or NP_416843.1 or NP_418288.1

45. (S)-3-hydroxyacyl-CoA:NAD+ oxidoreductase (rxn04750_c0), EC 1.1.1.35
   H+ + NADH + 3-Oxoadipyl-CoA -> NAD + (3S)-3-Hydroxyadipyl-CoA  (cytosol)
   Genes: NP_415913.1 or NP_416843.1 or NP_418288.1

46. (3S)-3-Hydroxyacyl-CoA hydro-lyase (rxn06216_c0), EC 4.2.1.17
   (S)-3-Hydroxyacyl-CoA <-> H2O + trans-2-Enoyl-CoA  (cytosol)
   Genes: NP_415911.1 or NP_415912.1 or NP_416843.1 or NP_418288.1

47. rxn07679 (rxn07679_c0), EC 4.2.1.17
   3-Hydroxy-OPC8-CoA <-> H2O + trans-2-Enoyl-OPC8-CoA  (cytosol)
   Genes: NP_415911.1 or NP_415912.1 or NP_416843.1 or NP_418288.1

48. rxn07683 (rxn07683_c0), EC 4.2.1.17
   3-Hydroxy-OPC6-CoA <-> H2O + trans-2-Enoyl-OPC6-CoA  (cytosol)
   Genes: NP_415911.1 or NP_415912.1 or NP_416843.1 or NP_418288.1

49. rxn07687 (rxn07687_c0), EC 4.2.1.17
   3-Hydroxy-OPC4-CoA <-> H2O + trans-2-Enoyl-OPC4-CoA  (cytosol)
   Genes: NP_415911.1 or NP_415912.1 or NP_416843.1 or NP_418288.1

50. 3-hydroxy-5-methylhex-4-enoyl-CoA:NAD+ oxidoreductase (rxn07883_c0), EC 1.1.1.35
   NAD + 3-Hydroxy-5-methylhex-4-enoyl-CoA <-> H+ + NADH + 5-Methyl-3-oxo-4-hexenoyl-CoA  (cytosol)
   Genes: NP_415913.1 or NP_416843.1 or NP_418288.1

51. 3-hydroxyacyl-CoA dehydrogenase (3-oxooctadecanoyl-CoA) (rxn08700_c0), EC 1.1.1.35
   NAD + (S)-3-Hydroxyoctadecanoyl-CoA -> H+ + NADH + 3-Oxostearoyl-CoA  (cytosol)
   Genes: NP_415913.1 or NP_416843.1 or NP_418288.1

52. 3-ketoacyl-CoA thiolase (rxn08767_c0), EC 2.3.1.16, 2.3.1.9
   CoA + 3-Oxostearoyl-CoA -> H+ + Acetyl-CoA + Palmitoyl-CoA  (cytosol)
   Genes: NP_415915.1 or NP_416728.1 or NP_416844.1 or NP_417321.2 or YP_026272.1

53. 3-Hydroxy-2-methylpropanoate:NAD+ oxidoreductase (rxn15510_c0), EC 1.1.1.35
   NAD + (2R)-3-hydroxy-2-methylpropanoate <-> H+ + NADH + (2S)-2-methyl-3-oxopropanoate  (cytosol)
   Genes: NP_415913.1 or NP_416843.1 or NP_418288.1